# Glycolysis / Gluconeogenesis - Klebsiella pneumoniae subsp. pneumoniae ATCC 43816 KPPR1
KEGG pathway kpt00010
Organism: Klebsiella pneumoniae subsp. pneumoniae ATCC 43816 KPPR1 (Prokaryotes > Bacteria > Enterobacteria > Klebsiella)
Derived from the reference map by orthology, which does not show that the pathway is active here.
Class: Metabolism > Carbohydrate metabolism

Glycolysis is the process of converting glucose into pyruvate and generating small amounts of ATP (energy) and NADH (reducing power). It is a central pathway that produces important precursor metabolites: six-carbon compounds of glucose-6P and fructose-6P and three-carbon compounds of glycerone-P, glyceraldehyde-3P, glycerate-3P, phosphoenolpyruvate, and pyruvate. Acetyl-CoA, another important precursor metabolite, is produced by oxidative decarboxylation of pyruvate. When the enzyme genes of this pathway are examined in completely sequenced genomes, the reaction steps of three-carbon compounds from glycerone-P to pyruvate form a conserved core module, which is found in almost all organisms and which sometimes contains operon structures in bacterial genomes. Gluconeogenesis is a synthesis pathway of glucose from noncarbohydrate precursors. It is essentially a reversal of glycolysis with minor variations of alternative paths.

Glycolysis (Embden-Meyerhof pathway), glucose => pyruvate (module M00001, complete in this genome)
Step 1: alpha-D-Glucose => alpha-D-Glucose 6-phosphate. ATP + alpha-D-Glucose <=> ADP + alpha-D-Glucose 6-phosphate (R01786, EC 2.7.1.2). Catalysed by glucokinase: glk (VK055_4774).
Step 2: alpha-D-Glucose 6-phosphate <=> D-Fructose 6-phosphate (R13199, EC 5.3.1.9). Catalysed by glucose-6-phosphate isomerase: VK055_3061.
Step 3: D-Fructose 6-phosphate => D-Fructose 1,6-bisphosphate. ATP + D-Fructose 6-phosphate <=> ADP + D-Fructose 1,6-bisphosphate (R00756, EC 2.7.1.11). Catalysed by 6-phosphofructokinase 1: pfkA (VK055_3254); 6-phosphofructokinase 2: VK055_0273.
Step 4: D-Fructose 1,6-bisphosphate <=> Glycerone phosphate + D-Glyceraldehyde 3-phosphate (R01068, EC 4.1.2.13). Catalysed by fructose-bisphosphate aldolase, class II: fba (VK055_2206), fbaA (VK055_4128); fructose-bisphosphate aldolase, class I: VK055_4977.
Step 5: Glycerone phosphate <=> D-Glyceraldehyde 3-phosphate. D-Glyceraldehyde 3-phosphate <=> Glycerone phosphate (R01015, EC 5.3.1.1). Catalysed by triosephosphate isomerase (TIM): tpiA2 (VK055_3463).
Step 6: D-Glyceraldehyde 3-phosphate <=> 3-Phospho-D-glyceroyl phosphate. D-Glyceraldehyde 3-phosphate + Orthophosphate + NAD+ <=> 3-Phospho-D-glyceroyl phosphate + NADH + H+ (R01061, EC 1.2.1.12). Catalysed by glyceraldehyde 3-phosphate dehydrogenase (phosphorylating): gap (VK055_1006), gap2 (VK055_1263).
Step 7: 3-Phospho-D-glyceroyl phosphate <=> 3-Phospho-D-glycerate. ATP + 3-Phospho-D-glycerate <=> ADP + 3-Phospho-D-glyceroyl phosphate (R01512, EC 2.7.2.3). Catalysed by phosphoglycerate kinase: VK055_4127.
Step 8: 3-Phospho-D-glycerate <=> 2-Phospho-D-glycerate. 2-Phospho-D-glycerate <=> 3-Phospho-D-glycerate (R01518, EC 5.4.2.11, 5.4.2.12). Catalysed by 2,3-bisphosphoglycerate-dependent phosphoglycerate mutase: gpmA (VK055_1767); 2,3-bisphosphoglycerate-independent phosphoglycerate mutase: gpmI (VK055_3514); 2,3-bisphosphoglycerate-dependent phosphoglycerate mutase: ytjC (VK055_2580).
Step 9: 2-Phospho-D-glycerate <=> Phosphoenolpyruvate. 2-Phospho-D-glycerate <=> Phosphoenolpyruvate + H2O (R00658, EC 4.2.1.11). Catalysed by enolase 1/2/3: eno (VK055_4391).
Step 10: Phosphoenolpyruvate => Pyruvate. ATP + Pyruvate <=> ADP + Phosphoenolpyruvate (R00200, EC 2.7.1.40). Catalysed by pyruvate kinase: pyk (VK055_0078), pyk2 (VK055_0327).

Gluconeogenesis, oxaloacetate => fructose-6P (module M00003, complete in this genome)
Step 1: Oxaloacetate => Phosphoenolpyruvate. ATP + Oxaloacetate <=> ADP + Phosphoenolpyruvate + CO2 (R00341, EC 4.1.1.49). Catalysed by phosphoenolpyruvate carboxykinase (ATP): pckA (VK055_0171), pckA2 (VK055_3698).
Step 2: Phosphoenolpyruvate <=> 2-Phospho-D-glycerate. Reaction R00658 (eno), as in step 9 of module M00001.
Step 3: 2-Phospho-D-glycerate <=> 3-Phospho-D-glycerate. Reaction R01518 (gpmA, gpmI, ytjC), as in step 8 of module M00001.
Step 4: 3-Phospho-D-glycerate <=> 3-Phospho-D-glyceroyl phosphate. Reaction R01512 (VK055_4127), as in step 7 of module M00001.
Step 5: 3-Phospho-D-glyceroyl phosphate <=> D-Glyceraldehyde 3-phosphate. Reaction R01061 (gap, gap2), as in step 6 of module M00001.
Step 6: D-Glyceraldehyde 3-phosphate <=> Glycerone phosphate. Reaction R01015 (tpiA2), as in step 5 of module M00001.
Step 7: Glycerone phosphate + D-Glyceraldehyde 3-phosphate <=> D-Fructose 1,6-bisphosphate. Reaction R01068 (fba, fbaA, VK055_4977), as in step 4 of module M00001.
Step 8: D-Fructose 1,6-bisphosphate => D-Fructose 6-phosphate. D-Fructose 1,6-bisphosphate + H2O <=> D-Fructose 6-phosphate + Orthophosphate (R00762, EC 3.1.3.11). Catalysed by fructose-1,6-bisphosphatase II: glpX (VK055_3467); fructose-1,6-bisphosphatase I: VK055_2839.

Pyruvate oxidation, pyruvate => acetyl-CoA (module M00307, complete in this genome)
Step 1: Pyruvate + Thiamin diphosphate => 2-(alpha-Hydroxyethyl)thiamine diphosphate. Pyruvate + Thiamin diphosphate <=> 2-(alpha-Hydroxyethyl)thiamine diphosphate + CO2 (R00014, EC 1.2.4.1). Catalysed by pyruvate dehydrogenase E1 component: aceE (VK055_2452).
Step 2: 2-(alpha-Hydroxyethyl)thiamine diphosphate + Enzyme N6-(lipoyl)lysine <=> [Dihydrolipoyllysine-residue acetyltransferase] S-acetyldihydrolipoyllysine + Thiamin diphosphate (R03270, EC 1.2.4.1). Catalysed by pyruvate dehydrogenase E1 component: aceE.
Step 3: [Dihydrolipoyllysine-residue acetyltransferase] S-acetyldihydrolipoyllysine <=> Acetyl-CoA + Enzyme N6-(dihydrolipoyl)lysine. Acetyl-CoA + Enzyme N6-(dihydrolipoyl)lysine <=> CoA + [Dihydrolipoyllysine-residue acetyltransferase] S-acetyldihydrolipoyllysine (R02569, EC 2.3.1.12). Catalysed by pyruvate dehydrogenase E2 component (dihydrolipoyllysine-residue acetyltransferase): VK055_2295, aceF (VK055_2451).
Alternative to steps 1-3: Pyruvate => Acetyl-CoA. Pyruvate + CoA + NAD+ <=> Acetyl-CoA + CO2 + NADH + H+ (R00209, EC 1.2.1.104). Catalysed by pyruvate dehydrogenase E1 component: aceE; dihydrolipoyl dehydrogenase: lpdA (VK055_2296), lpdA2 (VK055_2450); pyruvate dehydrogenase E2 component (dihydrolipoyllysine-residue acetyltransferase): VK055_2295, aceF. Alternatively: 2 Reduced ferredoxin + Acetyl-CoA + CO2 + 2 H+ <=> 2 Oxidized ferredoxin + Pyruvate + CoA (R01196, EC 1.2.7.1). Catalysed by pyruvate-ferredoxin/flavodoxin oxidoreductase: nifJ (VK055_1056). Alternatively: Pyruvate + CoA + Oxidized flavodoxin <=> Acetyl-CoA + CO2 + Reduced flavodoxin (R10866, EC 1.2.8.1). Catalysed by pyruvate-ferredoxin/flavodoxin oxidoreductase: nifJ.
Step 4: Enzyme N6-(dihydrolipoyl)lysine <=> Enzyme N6-(lipoyl)lysine. Enzyme N6-(dihydrolipoyl)lysine + NAD+ <=> Enzyme N6-(lipoyl)lysine + NADH + H+ (R07618, EC 1.8.1.4). Catalysed by dihydrolipoyl dehydrogenase: lpdA, lpdA2.

Further reactions
alpha-D-Glucose <=> beta-D-Glucose (R01602, EC 5.1.3.3). Catalysed by aldose 1-epimerase: galM (VK055_1766).
beta-D-Glucose => beta-D-Glucose 6-phosphate. ATP + beta-D-Glucose <=> ADP + beta-D-Glucose 6-phosphate (R01600, EC 2.7.1.2). Catalysed by glucokinase: glk.
alpha-D-Glucose 6-phosphate <=> beta-D-Glucose 6-phosphate (R02739, EC 5.1.3.15, 5.3.1.9). Catalysed by glucose-6-phosphate 1-epimerase: VK055_1264; glucose-6-phosphate isomerase: VK055_3061.
alpha-D-Glucose 6-phosphate <=> beta-D-Fructose 6-phosphate (R02740, EC 5.3.1.9). Catalysed by glucose-6-phosphate isomerase: VK055_3061.
Pyruvate <=> Phosphoenolpyruvate. ATP + Pyruvate + H2O <=> AMP + Phosphoenolpyruvate + Orthophosphate (R00199, EC 2.7.9.2). Catalysed by pyruvate, water dikinase: ppsA (VK055_0297).
Acetate => Acetyl-CoA. ATP + Acetate + CoA <=> AMP + Diphosphate + Acetyl-CoA (R00235, EC 6.2.1.1). Catalysed by acetyl-CoA synthetase: acs (VK055_2990).
Acetaldehyde <=> Acetate. Acetaldehyde + NADP+ + H2O <=> Acetate + NADPH + H+ (R00711, EC 1.2.1.-). Catalysed by aldehyde dehydrogenase: VK055_4528.
(S)-Lactate <=> Pyruvate. (S)-Lactate + NAD+ <=> Pyruvate + NADH + H+ (R00703, EC 1.1.1.27). Catalysed by L-lactate dehydrogenase: VK055_0858.
Ethanol <=> Acetaldehyde. Ethanol + NADP+ <=> Acetaldehyde + NADPH + H+ (R00746, EC 1.1.1.2). Catalysed by alcohol/geraniol dehydrogenase (NADP+): VK055_2769; alcohol dehydrogenase (NADP+): VK055_3441.
Ethanol <=> Acetaldehyde. Ethanol + NAD+ <=> Acetaldehyde + NADH + H+ (R00754, EC 1.1.1.1). Catalysed by alcohol dehydrogenase: fucO2 (VK055_3271); S-(hydroxymethyl)glutathione dehydrogenase / alcohol dehydrogenase: VK055_0526; alcohol dehydrogenase: VK055_4724; acetaldehyde dehydrogenase / alcohol dehydrogenase: adhE (VK055_0254); alcohol dehydrogenase, propanol-preferring: VK055_0631.
D-Glucose 1-phosphate => alpha-D-Glucose. D-Glucose 1-phosphate + H2O <=> alpha-D-Glucose + Orthophosphate (R00947, EC 3.1.3.10). Catalysed by glucose-1-phosphatase: VK055_1450; glucose-1-phosphatase: yihX (VK055_3292).
D-Glucose 1-phosphate <=> alpha-D-Glucose 6-phosphate (R00959, EC 5.4.2.2). Catalysed by phosphoglucomutase: pgm (VK055_1820).
D-Glucose => alpha-D-Glucose 6-phosphate. Protein N(pi)-phospho-L-histidine + D-Glucose <=> Protein histidine + alpha-D-Glucose 6-phosphate (R02738, EC 2.7.1.199). Catalysed by sugar PTS system EIIA component: crr (VK055_4747); glucose PTS system EIICB or EIICBA component: ptsG (VK055_1366); maltose/glucose PTS system EIICB component: VK055_0994, VK055_0995.
Salicin => Salicin 6-phosphate. Protein N(pi)-phospho-L-histidine + Salicin <=> Protein histidine + Salicin 6-phosphate (R04394, EC 2.7.1.-). Catalysed by beta-glucoside (arbutin/salicin/cellobiose) PTS system EIICB component: VK055_4463; sugar PTS system EIIA component: crr.
Salicin 6-phosphate => beta-D-Glucose 6-phosphate. Salicin 6-phosphate + H2O <=> Salicyl alcohol + beta-D-Glucose 6-phosphate (R05134, EC 3.2.1.86). Catalysed by 6-phospho-beta-glucosidase: VK055_1143, VK055_1223, VK055_2815; 6-phospho-beta-glucosidase: VK055_0517, VK055_1680, bglA (VK055_4152), gmuD (VK055_4275), gmuD2 (VK055_4445), VK055_4462, VK055_4688, bglH (VK055_4946).
Arbutin => Arbutin 6-phosphate. Protein N(pi)-phospho-L-histidine + Arbutin <=> Protein histidine + Arbutin 6-phosphate (R05132, EC 2.7.1.-). Catalysed by beta-glucoside (arbutin/salicin/cellobiose) PTS system EIICB component: VK055_4463; sugar PTS system EIIA component: crr.
Arbutin 6-phosphate => beta-D-Glucose 6-phosphate. Arbutin 6-phosphate + H2O <=> Hydroquinone + beta-D-Glucose 6-phosphate (R05133, EC 3.2.1.86). Catalysed by 6-phospho-beta-glucosidase: VK055_1143, VK055_1223, VK055_2815; 6-phospho-beta-glucosidase: VK055_0517, VK055_1680, bglA, gmuD, gmuD2, VK055_4462, VK055_4688, bglH.
Ethanol => Acetaldehyde. Ethanol + Ubiquinone <=> Acetaldehyde + Ubiquinol (R09479, EC 1.1.5.5). Catalysed by alcohol dehydrogenase (quinone), cytochrome c subunit: VK055_0392.

Modules complete in this genome
Glycolysis, core module involving three-carbon compounds (M00002)
Gluconeogenesis, oxaloacetate => fructose-6P (M00003)
Glycolysis (Embden-Meyerhof pathway), glucose => pyruvate (M00001)
Pyruvate oxidation, pyruvate => acetyl-CoA (M00307)
